A KEGG organism pathway
Organism: Zymomonas mobilis subsp. mobilis NRRL B-12526 (Prokaryotes > Bacteria > Alphaproteobacteria > Zymomonas)
Genes are placed on KEGG's reference pathway by orthology. The organism may not use every step.

[Interactions and regulation (reference wiring, genes placed by orthology)]
  A254_01650 [MMAB] activates Cob(II)alamin by binding.

[Genes]
  A254_01650: Cob(I)yrinic acid a,c-diamide adenosyltransferase [K00798; EC 2.5.1.17]
  A254_01420: homocysteine S-methyltransferase [K00548; EC 2.1.1.13]
  metH (A254_01421): Methionine synthase [K00548; EC 2.1.1.13]

This pathway is Cobalamin transport and metabolism - Zymomonas mobilis subsp. mobilis NRRL B-12526.
KEGG pathway zmr04980
Class: Organismal Systems > Digestive system
